One subsystem of EMBL GEMs Olsenella umbonata DSM 22620, a genome-scale metabolic model of Olsenella umbonata DSM 22620: 3 reactions and 2 genes.
The model file names no subsystems; reactions are grouped by the subsystem or pathway that their identifiers have in BiGG, VMH, KEGG or MetaCyc, so a group may be only a fragment of its pathway.

- Butanoyl-CoA <-> Isobutyryl-CoA in the cytosol. Isobutyryl-CoA mutase (EC 5.4.99.13), no gene assigned.
- Myo-Inositol + NAD+ -> H+ + NADH + 2-Inosose in the cytosol. Inositol 2-dehydrogenase (EC 1.1.1.18), encoded by WP_090864266.1.
- ATP + Phosphate + Pyruvate -> AMP + H+ + Phosphoenolpyruvate + Diphosphate in the cytosol. Pyruvate,phosphate dikinase. (EC 2.7.9.1), encoded by WP_090862115.1.

Subsystem: Central Metabolism